Phenylalanine metabolism in Escherichia coli 3 4870
Subsystem of AGORA2 Escherichia coli 3 4870, a genome-scale metabolic model of Escherichia coli 3 4870, version 2.01. It holds 33 reactions and 36 genes.

1. 3-hydroxycinnamate hydroxylase, EC 1.14.13.-
   3-hydroxycinnamic acid + proton + Nicotinamide adenine dinucleotide - reduced + O2 → 2,3-dihydroxicinnamic acid + Water + Nicotinamide adenine dinucleotide  (cytosol)
   Genes: BC29_RS21960

2. 2,3-dihydroxycinnamate 1,2-dioxygenase, EC 1.13.11.16
   2,3-dihydroxicinnamic acid + O2 → proton + 2-hydroxy-6-ketononatrienedioate  (cytosol)
   Genes: BC29_RS21955

3. 2-hydroxy-6-ketononotrienedioate hydrolase, EC 3.7.1.14
   Water + 2-hydroxy-6-ketononatrienedioate → Fumarate + proton + 2-Oxopent-4-enoate  (cytosol)
   Genes: BC29_RS21950

4. 2-oxopent-4-enoate hydratase, EC 4.2.1.80
   Water + 2-Oxopent-4-enoate → 4-Hydroxy-2-oxopentanoate  (cytosol)
   Genes: BC29_RS21945 or WP_000160723.1

5. 4-hydroxy-2-oxopentanoate aldolase, EC 4.1.3.39
   4-Hydroxy-2-oxopentanoate → Acetaldehyde + Pyruvate  (cytosol)
   Genes: (BC29_RS21935 or WP_001013510.1) or (WP_001013510.1 or BC29_RS21935)

6. 3-(3-hydroxy-phenyl)propionate hydroxylase, EC 1.14.13.-
   3-(3-hydroxy-phenyl)propionate + proton + Nicotinamide adenine dinucleotide - reduced + O2 → 3-(2,3-Dihydroxyphenyl)propanoate + Water + Nicotinamide adenine dinucleotide  (cytosol)
   Genes: BC29_RS21960

7. 2,3-dihydroxypheylpropionate 1,2-dioxygenase, EC 1.13.11.16
   3-(2,3-Dihydroxyphenyl)propanoate + O2 → proton + 2-Hydroxy-6-oxonona-2,4-diene-1,9-dioate  (cytosol)
   Genes: BC29_RS21955

8. 2-hydroxy-6-ketonona-2,4-dienedioic acid hydrolase, EC 3.7.1.-
   Water + 2-Hydroxy-6-oxonona-2,4-diene-1,9-dioate → proton + 2-Oxopent-4-enoate + Succinate  (cytosol)
   Genes: BC29_RS21950

9. 3-deoxy-D-arabino-heptulosonate 7-phosphate synthetase, EC 4.1.2.15
   D-Erythrose 4-phosphate + Water + Phosphoenolpyruvate → 2-Dehydro-3-deoxy-D-arabino-heptonate 7-phosphate + hydrogenphosphate  (cytosol)
   Genes: unknown gene and (BC29_RS13320 or BC29_RS02810 or BC29_RS20055) and unknown gene

10. 3-dehydroquinate synthase, EC 4.2.3.4
   2-Dehydro-3-deoxy-D-arabino-heptonate 7-phosphate → 3-Dehydroquinate + hydrogenphosphate  (cytosol)
   Genes: BC29_RS05055 or WP_000439863.1

11. 3-dehydroquinate dehydratase, irreversible, EC 4.2.1.10
   3-Dehydroquinate → 3-Dehydroshikimate + Water  (cytosol)
   Genes: BC29_RS13385

12. shikimate dehydrogenase, EC 1.1.1.25
   3-Dehydroshikimate + proton + Nicotinamide adenine dinucleotide phosphate - reduced ⇌ Nicotinamide adenine dinucleotide phosphate + Shikimate  (cytosol)
   Genes: BC29_RS05475 or BC29_RS13390 or WP_000451254.1 or WP_000383479.1

13. shikimate:NAD+ 3-oxidoreductase
   Nicotinamide adenine dinucleotide + Shikimate ⇌ 3-Dehydroshikimate + proton + Nicotinamide adenine dinucleotide - reduced  (cytosol)
   Genes: WP_000383479.1

14. shikimate kinase, EC 2.7.1.71
   ATP + Shikimate → ADP + proton + Shikimate 5-phosphate  (cytosol)
   Genes: 1005450.3.4238_1.peg

15. 3-phosphoshikimate 1-carboxyvinyltransferase, EC 2.5.1.19
   Phosphoenolpyruvate + Shikimate 5-phosphate ⇌ 5-O-(1-Carboxyvinyl)-3-phosphoshikimate + hydrogenphosphate  (cytosol)
   Genes: 1005450.3.1172_6.peg

16. chorismate synthase, EC 4.2.3.5
   5-O-(1-Carboxyvinyl)-3-phosphoshikimate → chorismate + hydrogenphosphate  (cytosol)
   Genes: 1005450.3.3207.peg

17. chorismate mutase, EC 5.4.99.5
   chorismate → Prephenate  (cytosol)
   Genes: 1005450.3.4759_10_23.peg or 1005450.3.4760_10_13.peg

18. L-arogenate aminotransferase
   L-Arogenate + 2-Oxoglutarate ⇌ L-glutamate + Prephenate  (cytosol)
   Genes: BC29_RS06415 or WP_001303670.1

19. Phenylalanine Transaminase, EC 2.6.1.1, 2.6.1.42, 2.6.1.5, 2.6.1.57, 2.6.1.58, 2.6.1.9
   2-Oxoglutarate + L-phenylalanine ⇌ L-glutamate + keto-phenylpyruvate  (cytosol)
   Genes: 1005450.3.1192_16_21.peg or 1005450.3.1192_16_21.peg or 1005450.3.2810_20.peg or 1005450.3.5067_16.peg

20. L-arogenate:2-oxoglutarate aminotransferase, EC 2.6.1.57
   L-Arogenate + Oxaloacetate ⇌ L-aspartate + Prephenate  (cytosol)
   Genes: 1005450.3.1192_16_21.peg or 1005450.3.1192_16_21.peg or 1005450.3.2810_20.peg or 1005450.3.5067_16.peg

21. prephenate dehydratase, EC 4.2.1.51
   proton + Prephenate → Carbon dioxide + Water + keto-phenylpyruvate  (cytosol)
   Genes: 1005450.3.4760_10_13.peg

22. L-quinate:NADP+ 3-oxidoreductase
   Nicotinamide adenine dinucleotide phosphate + Quinate ⇌ 3-Dehydroquinate + proton + Nicotinamide adenine dinucleotide phosphate - reduced  (cytosol)
   Genes: WP_000383479.1

23. Quinate:NAD+ 5-oxidoreductase
   Nicotinamide adenine dinucleotide + Quinate ⇌ 3-Dehydroquinate + proton + Nicotinamide adenine dinucleotide - reduced  (cytosol)
   Genes: WP_000383479.1

24. Melilotate 3-monooxygenase, EC 1.14.13.4
   proton + Melilotate + Nicotinamide adenine dinucleotide - reduced + O2 → 3-(2,3-Dihydroxyphenyl)propanoate + Water + Nicotinamide adenine dinucleotide  (cytosol)
   Genes: BC29_RS21960

25. Phenylacetate Coenzyme A Ligase, EC 6.2.1.30
   ATP + Coenzyme A + phenylacetate → AMP + phenylacetyl-CoA(4-) + Diphosphate  (cytosol)

26. predicted multicomponent oxygenase/reductase subunit for phenylacetic acid degradation, EC 1.14.13.149
   Water + O2 + phenylacetyl-CoA(4-) → cis-dihydrodiol derivative of phenylacetyl-CoA  (cytosol)

27. Beta-ketoadipyl-CoA thiolase, EC 2.3.1.16
   Coenzyme A + cis-dihydrodiol derivative of phenylacetyl-CoA + Water → Acetyl-CoA + 3-hydroxyadipyl-CoA  (cytosol)

28. L-Phenylalanine Carboxy-Lyase, EC 4.1.1.28, 4.1.1.53
   proton + L-phenylalanine → Carbon dioxide + 2-phenylethanamine  (cytosol)
   Genes: WP_001005582.1 or BC29_RS01825

29. Phenylpropanoate Dioxygenase, EC 1.14.12.19
   proton + Nicotinamide adenine dinucleotide - reduced + O2 + Phenylpropanoate → cis-3-(3-carboxyethyl)-3,5-cyclohexadiene-1,2-diol + Nicotinamide adenine dinucleotide  (cytosol)
   Genes: BC29_RS08775 or BC29_RS08770 or (BC29_RS0127120 and BC29_RS08760)

30. 2,3-dihydroxyphenylpropionate dehydrogenase, EC 1.3.1.87
   cis-3-(3-carboxyethyl)-3,5-cyclohexadiene-1,2-diol + Nicotinamide adenine dinucleotide → 3-(2,3-Dihydroxyphenyl)propanoate + proton + Nicotinamide adenine dinucleotide - reduced  (cytosol)
   Genes: BC29_RS08765

31. L-Phenylalanine ammonia-lyase
   L-phenylalanine ⇌ trans-Cinnamate + Ammonium  (cytosol)
   Genes: WP_001301840.1 or BC29_RS29165

32. Cinnamate dioxygenase, EC 1.14.12.19, 1.14.12.-
   trans-Cinnamate + proton + Nicotinamide adenine dinucleotide - reduced + O2 → cis-3-(3-carboxyethenyl)-3,5-cyclohexadiene-1,2-diol + Nicotinamide adenine dinucleotide  (cytosol)
   Genes: BC29_RS08775 or BC29_RS08770

33. 2,3-dihydroxycinnamate dehydrogenase, EC 1.3.1.87
   cis-3-(3-carboxyethenyl)-3,5-cyclohexadiene-1,2-diol + Nicotinamide adenine dinucleotide → 2,3-dihydroxicinnamic acid + proton + Nicotinamide adenine dinucleotide - reduced  (cytosol)
   Genes: BC29_RS08765